Lipid metabolism: Galactoglycerolipid metabolism in an organism or community that the file does not name
Subsystem of Model Exported from COBRA Toolbox (HerbertYao/algal-pcFBA), a genome-scale metabolic model of an organism or community that the file does not name. It holds 12 reactions and 1 gene.

reaction | equation | compartment | EC | gene rule | PMID
galactolipid galactosyltransferase | 2 1,2-Diacyl-3-O-galactosyl-sn-glycerol (14:0) → 1,2-Diacyl-sn-glycerol (C14:0) + Digalactosyl-diacylglycerol (C14:0) | chloroplast | 2.4.1.184 | CHLREDRAFT_196553 | -
Chlamydomonas DGDG pool formation | Digalactosyl-diacylglycerol (C14:0) + 25 Digalactosyl-diacylglycerol (C16:0) + 2 Digalactosyl-diacylglycerol (C16:1) + 3 Digalactosyl-diacylglycerol (C18:1) + 3 Digalactosyl-diacylglycerol (C18:2) + Digalactosyl-diacylglycerol (C20:4) + 20 Digalactosyl-diacylglycerol (C20:5) + 4 Digalactosyl-diacylglycerol (C22:6) + 14 Digalactosyl-diacylglycerol (C18:0) + 27 Digalactosyl-diacylglycerol (C18:3) → Chlamydomonas DGDG | chloroplast | - | - | -
galactolipid galactosyltransferase | 2 1,2-Diacyl-3-O-galactosyl-sn-glycerol (16:0) → 1,2-Diacyl-sn-glycerol (C16:0) + Digalactosyl-diacylglycerol (C16:0) | chloroplast | 2.4.1.184 | CHLREDRAFT_196553 | -
galactolipid galactosyltransferase | 2 1,2-Diacyl-3-O-galactosyl-sn-glycerol (16:1) → 1,2-Diacyl-sn-glycerol (C16:1) + Digalactosyl-diacylglycerol (C16:1) | chloroplast | 2.4.1.184 | CHLREDRAFT_196553 | -
galactolipid galactosyltransferase | 2 1,2-Diacyl-3-O-galactosyl-sn-glycerol (18:1) → 1,2-Diacyl-sn-glycerol (C18:1) + Digalactosyl-diacylglycerol (C18:1) | chloroplast | 2.4.1.184 | CHLREDRAFT_196553 | -
galactolipid galactosyltransferase | 2 1,2-Diacyl-3-O-galactosyl-sn-glycerol (18:2) → 1,2-Diacyl-sn-glycerol (C18:2) + Digalactosyl-diacylglycerol (C18:2) | chloroplast | 2.4.1.184 | CHLREDRAFT_196553 | -
galactolipid galactosyltransferase | 2 1,2-Diacyl-3-O-galactosyl-sn-glycerol (20:4) → 1,2-Diacyl-sn-glycerol (C20:4) + Digalactosyl-diacylglycerol (C20:4) | chloroplast | 2.4.1.184 | CHLREDRAFT_196553 | -
galactolipid galactosyltransferase | 2 1,2-Diacyl-3-O-galactosyl-sn-glycerol (20:5) → 1,2-Diacyl-sn-glycerol (C20:5) + Digalactosyl-diacylglycerol (C20:5) | chloroplast | 2.4.1.184 | CHLREDRAFT_196553 | -
Galactolipid galactosyltransferase (Chlamy specific) | 2 1,2-Diacyl-3-O-galactosyl-sn-glycerol (22:6) → 1,2-Diacyl-sn-glycerol (C22:6) + Digalactosyl-diacylglycerol (C22:6) | chloroplast | 2.4.1.184 | - | -
Galactolipid galactosyltransferase | 2 1,2-Diacyl-3-O-galactosyl-sn-glycerol (18:0) → 1,2-Diacyl-sn-glycerol (C18:0) + Digalactosyl-diacylglycerol (C18:0) | chloroplast | 2.4.1.184 | - | -
Galactolipid galactosyltransferase | 2 1,2-Diacyl-3-O-galactosyl-sn-glycerol (18:3) → 1,2-Diacyl-sn-glycerol (C18:3) + Digalactosyl-diacylglycerol (C18:3) | chloroplast | 2.4.1.184 | - | -
Chlamydomonas MGDG pool formation | 1,2-Diacyl-3-O-galactosyl-sn-glycerol (14:0) + 25 1,2-Diacyl-3-O-galactosyl-sn-glycerol (16:0) + 2 1,2-Diacyl-3-O-galactosyl-sn-glycerol (16:1) + 3 1,2-Diacyl-3-O-galactosyl-sn-glycerol (18:1) + 3 1,2-Diacyl-3-O-galactosyl-sn-glycerol (18:2) + 1,2-Diacyl-3-O-galactosyl-sn-glycerol (20:4) + 20 1,2-Diacyl-3-O-galactosyl-sn-glycerol (20:5) + 4 1,2-Diacyl-3-O-galactosyl-sn-glycerol (22:6) + 14 1,2-Diacyl-3-O-galactosyl-sn-glycerol (18:0) + 27 1,2-Diacyl-3-O-galactosyl-sn-glycerol (18:3) → Chlamydomonas MGDG | chloroplast | - | - | -